A KEGG organism pathway
Organism: Corynebacterium zhongnanshanii (Prokaryotes > Bacteria > Actinomycetota > Corynebacterium)
Derived from the reference map by orthology, which does not show that the pathway is active here.

## Reaction sequence 1 (genes listed for only part of it)
1) Sulfate => Adenylyl sulfate. ATP + Sulfate <=> Diphosphate + Adenylyl sulfate (R00529, EC 2.7.7.4). Catalysed by sulfate adenylyltransferase subunit 1: IAU67_01300; sulfate adenylyltransferase subunit 2: IAU67_01295.
2) Adenylyl sulfate => 3'-Phosphoadenylyl sulfate. Reaction R00509. No gene is listed for this step.
3) 3'-Phosphoadenylyl sulfate => Sulfite. Thioredoxin + 3'-Phosphoadenylyl sulfate <=> Thioredoxin disulfide + Sulfite + Adenosine 3',5'-bisphosphate (R02021, EC 1.8.4.8). Catalysed by phosphoadenosine phosphosulfate reductase: IAU67_01290.
4) Sulfite => Hydrogen sulfide. Hydrogen sulfide + 6 Oxidized ferredoxin + 3 H2O <=> Sulfite + 6 Reduced ferredoxin + 6 H+ (R00859, EC 1.8.7.1). Catalysed by sulfite reductase (ferredoxin): IAU67_01270.

## Further reactions
  Hydrogen sulfide => L-Cysteine. O-Acetyl-L-serine + Hydrogen sulfide <=> L-Cysteine + Acetate (R00897, EC 2.5.1.47). Catalysed by cysteine synthase: cysK (IAU67_01935).

Name of this pathway: Sulfur cycle - Corynebacterium zhongnanshanii
KEGG pathway czo01320
Class: Pathway map

Sulfur is one of the six most common chemical elements CHNOPS that constitute living organisms. This map shows a biogeochemical cycle of sulfur compounds and how different microorganisms are responsible for chemical transformations under different environments including atmospheric, hydrospheric and lithospheric environments. Details of chemical reactions and responsible enzymes are shown in map00920 for Sulfur metabolism. Here chemical transformations are represented by KEGG modules, including sulfur reduction from elemental sulfur to hydrogen sulfide by sulfur-reducing bacteria and archaea, sulfide oxidation from hydrogen sulfide to elemental sulfur by sulfur-oxidizing phototrophs, sulfur oxidataion from thiosulfate to sulfate by sulfur-oxidizing chemotrophs, dissimilatory sulfate reduction by sulfate-reducing bacteria and archaea, and assimilatory sulfate reduction by both prokaryotes and eukaryotes excluding animals.

## Modules complete in this genome
  Cysteine biosynthesis, serine => cysteine (M00021)
